One subsystem of AGORA2 Escherichia coli P0304816 1, a genome-scale metabolic model of Escherichia coli P0304816 1, version 2.01: 9 reactions and 8 genes.

1. (S)-3-Hydroxybutanoyl-coa[c] 3-epimerase, EC 5.1.2.3
   (S)-3-hydroxybutanoyl-CoA(4-) ⇌ (R)-3-hydroxybutanoyl-CoA(4-)  (cytosol)
   Genes: ECP03048161_RS10485 or ECP03048161_RS02565

2. Acetyl-CoA:acetoacetyl-CoA transferase, reversible, EC 2.8.3.8
   Acetoacetyl-CoA + Acetate ⇌ Acetoacetate + Acetyl-CoA  (cytosol)
   Genes: ECP03048161_RS15100 and ECP03048161_RS15100

3. (R)-3-Hydroxybutanoate:NAD+ oxidoreductase, EC 1.1.1.30
   (R)-3-hydroxybutyrate + NAD+ ⇌ Acetoacetate + H+ + NADH  (cytosol)
   Genes: ECP03048161_RS08155

4. Acetyl-CoA:butyrate-CoA transferase, reversible, EC 2.8.3.8
   Acetate + Butanoyl-CoA ⇌ Acetyl-CoA + Butyrate  (cytosol)
   Genes: ECP03048161_RS15100 and ECP03048161_RS15100

5. glutaryl-CoA dehydrogenase, EC 1.3.8.6
   FAD + glutaryl-CoA(5-) + H+ → crotonoyl-CoA(4-) + CO2 + FADH2  (cytosol)

6. acyl-CoA dehydrogenase (butanoyl-CoA), EC 1.3.8.1
   crotonoyl-CoA(4-) + H+ + NADH ⇌ Butanoyl-CoA + NAD+  (cytosol)
   Genes: ECP03048161_RS22935

7. malate decarboxylating oxidoreductase (decarboxylating), EC 1.1.1.83
   D-Malate + NAD+ → CO2 + NADH + Pyruvate  (cytosol)
   Genes: ECP03048161_RS14565 and ECP03048161_RS14565

8. succinate-semialdehyde dehydrogenase (NAD), reversible, EC 1.2.1.16, 1.2.1.24
   H2O + NAD+ + Succinic semialdehyde ⇌ 2 H+ + NADH + Succinate  (cytosol)
   Genes: ECP03048161_RS16045

9. succinate-semialdehyde dehydrogenase (NADP), reversible, EC 1.2.1.16
   H2O + NADP+ + Succinic semialdehyde ⇌ 2 H+ + NADPH + Succinate  (cytosol)
   Genes: ECP03048161_RS08530

Genes: ECP03048161_RS10485, ECP03048161_RS02565, ECP03048161_RS15100, ECP03048161_RS22935, ECP03048161_RS08155, ECP03048161_RS14565, ECP03048161_RS16045, ECP03048161_RS08530

Subsystem: Butanoate metabolism